One subsystem of AGORA2 Staphylococcus aureus M0927, a genome-scale metabolic model of Staphylococcus aureus M0927, version 2.01: 177 reactions and 112 genes.

reaction | equation | compartment | EC | gene rule | PMID
Demand for ATP, Cytosolic | ATP + H2O -> ADP + H+ + phosphate | cytosol | - | - | -
DNA replication | -> DNA replication | cytosol | - | (B470_RS11490 or B470_RS05630 or B470_RS06275) and B470_RS16870 and B470_RS14830 and B470_RS14950 and B470_RS13825 and B470_RS06050 and unknown gene and B470_RS09300 and B470_RS09320 and B470_RS14500 and B470_RS09315 and B470_RS14395 and B470_RS13105 and B470_RS13820 and B470_RS15510 and B470_RS16875 and B470_RS13295 and B470_RS09295 and B470_RS15420 and B470_RS14505 and B470_RS13210 and unknown gene and B470_RS09700 | -
Protein biosynthesis | -> Protein biosynthesis | cytosol | - | B470_RS13120 and B470_RS06390 and B470_RS15110 and B470_RS07030 and B470_RS09960 and B470_RS07005 and B470_RS06975 and B470_RS14945 and B470_RS10005 and B470_RS06910 and B470_RS06860 and B470_RS06965 and B470_RS06945 and B470_RS06930 and B470_RS10340 and B470_RS07000 and B470_RS06985 and B470_RS06955 and B470_RS06935 and B470_RS10035 and B470_RS13160 and B470_RS15165 and B470_RS07015 and B470_RS15640 and B470_RS06890 and unknown gene and B470_RS15240 and B470_RS06900 and B470_RS06995 and B470_RS05635 and B470_RS07020 and (B470_RS06960 or B470_RS13730) and B470_RS06950 and B470_RS10000 and B470_RS09730 and B470_RS14895 and B470_RS16845 and B470_RS07010 and B470_RS10010 and B470_RS06905 and (B470_RS0103330 or B470_RS09865) and B470_RS15590 and B470_RS15785 and B470_RS15400 and B470_RS12675 and B470_RS15170 and unknown gene and B470_RS13410 and B470_RS09290 and B470_RS07025 and B470_RS12035 and B470_RS06865 and B470_RS06990 and B470_RS12730 and B470_RS09825 and B470_RS13325 and B470_RS13010 and B470_RS16855 and B470_RS09335 and B470_RS13245 and B470_RS06940 and B470_RS15325 and B470_RS12725 and unknown gene and B470_RS05625 and B470_RS14305 and B470_RS15250 and B470_RS06980 and B470_RS09365 and B470_RS13230 and B470_RS06970 and (B470_RS13725 or B470_RS18035 or B470_RS14775) and B470_RS15415 and B470_RS10040 and B470_RS15395 and B470_RS09950 and B470_RS16850 | -
RNA transcription | -> RNA transcription | cytosol | - | unknown gene and B470_RS09285 and B470_RS14320 and B470_RS13240 and B470_RS09395 and B470_RS06895 and B470_RS13375 and B470_RS13205 and unknown gene and B470_RS14825 and B470_RS10020 and B470_RS09390 and B470_RS10025 | -
Boundary reactions, cytosol, leaves the system: 4-Hydroxy-benzyl alcohol; 5-deoxyribose; 5-Methylthio-D-ribose; S-Adenosyl-4-methylthio-2-oxobutanoate; Hydroquinone; Sodium; Biotin; 5-Deoxyadenosine; teichuronic acid (GlcA + GalNac, 45 repeating unit).
Boundary reactions, cytosol, both ways: 4,5-dihydroxy-2,3-pentanedione; Produced biomass; Peptidoglycan polymer (n-1 subunits); Sulfur.
Boundary reactions, extracellular space, both ways: 2-Oxobutanoate; 5-Aminosalicylic Acid (Mesalamine); Acetate; N-Acetyl-5-Aminosalicylic Acid; Acetaldehyde; N-acetyl-D-glucosamine; N-Acetylisoniazid; N-acetylneuraminate; (R)-Acetoin; Adenine; Adenosine; Adenosylcobalamin; 2-Oxoglutarate; D-alanine; L-alanine; L-alanyl-L-aspartate; L-alanyl-L-glutamine; L-alanyl-L-glutamate; L-alanylglycine; L-alanyl-L-histidine; L-alanyl-L-leucine; L-alanyl-L-threonine; L-arabinose; Arbutin; L-arginine; Arsenobetaine; arsenite; arsenate; L-aspartate; Biotin; benzoate; Benzamide; calcium(2+); Cob(I)alamin; Cadmium; L-cysteinylglycine; Choline; Choline sulfate; Citrate; Chloride; Carbon dioxide; Co2+; L-Carnitine; crotonobetaine; Cu2+; L-cysteine; Cytidine; 2-deoxyadenosine; Deoxycytidine; Gemcitabine; 2,2-Difluorodeoxyuridine; Deoxyguanosine; Diacetyl; Deoxyinosine; 2-deoxy-D-ribose; Deoxyuridine; Ethanol; formaldehyde; Fe2+; Fe3+; Ferrichrome; Folate; Formate; D-Fructose; L-Fucose 1-phosphate; D-Glucose 6-phosphate; D-Galactose; galactitol; D-Glucosamine; gamma-butyrobetaine; D-glucose; D-gluconate; L-glutamine; L-glutamate; Glycine; Glycyl-L-asparagine; Glycyl-L-aspartate; glycine betaine; Glycerol; Glycerol 3-phosphate; Gly-Cys; Glycyl-L-glutamine; Glycyl-L-glutamate; Glycylleucine; Glycyl-L-methionine; Glycylphenylalanine; Glycylproline; Glycyl-L-tyrosine; proton; Water; Hydrogen sulfide; Hg2+; L-histidine; L-isoleucine; Inosine; Isoniazid; potassium; D-lactate; L-lactate; Lactose; L-leucine; L-lysine; L-malate; Maltose; Maltohexaose; maltotriose; D-Mannose; D-Mannose 6-phosphate; methanol; D-Methionine; L-methionine; L-methionyl-L-alanine; L-methionine-R-sulfoxide; L-Methionine Sulfoxide; magnesium; Mn2+; D-Mannitol; Menaquinone 7; Menaquinone 8; Sodium; Nicotinate; Nicotinamide; Ammonium; nickel; Nitrite; Nitrate; O2; Ornithine; Lead; Protoheme; hydrogenphosphate; Pimelate; (R)-Pantothenate; Diphosphate; L-proline; Putrescine; R406; R788 (Fostamatinib); D-ribose; Riboflavin; Salicin; D-glucitol; D-serine; L-serine; Siroheme; sulfate; Spermidine; Succinate; Sucrose; Thiamin.
Boundary reactions, extracellular space, both ways: Thymidine; trimethylamine; Trimethylamine N-oxide; Trehalose; uracil; Urea; Uridine; L-valine; Xanthine; Zinc.

Genes: B470_RS11490, B470_RS05630, B470_RS06275, B470_RS16870, B470_RS14830, B470_RS14950, B470_RS13825, B470_RS06050, B470_RS09300, B470_RS09320, B470_RS14500, B470_RS09315, B470_RS14395, B470_RS13105, B470_RS13820, B470_RS15510, B470_RS16875, B470_RS13295, B470_RS09295, B470_RS15420, B470_RS14505, B470_RS13210, B470_RS09700, B470_RS13120, B470_RS06390, B470_RS15110, B470_RS07030, B470_RS09960, B470_RS07005, B470_RS06975, B470_RS14945, B470_RS10005, B470_RS06910, B470_RS06860, B470_RS06965, B470_RS06945, B470_RS06930, B470_RS10340, B470_RS07000, B470_RS06985, B470_RS06955, B470_RS06935, B470_RS10035, B470_RS13160, B470_RS15165, B470_RS07015, B470_RS15640, B470_RS06890, B470_RS15240, B470_RS06900, B470_RS06995, B470_RS05635, B470_RS07020, B470_RS06960, B470_RS13730, B470_RS06950, B470_RS10000, B470_RS09730, B470_RS14895, B470_RS16845, B470_RS07010, B470_RS10010, B470_RS06905, B470_RS0103330, B470_RS09865, B470_RS15590, B470_RS15785, B470_RS15400, B470_RS12675, B470_RS15170, B470_RS13410, B470_RS09290, B470_RS07025, B470_RS12035, B470_RS06865, B470_RS06990, B470_RS12730, B470_RS09825, B470_RS13325, B470_RS13010, B470_RS16855, B470_RS09335, B470_RS13245, B470_RS06940, B470_RS15325, B470_RS12725, B470_RS05625, B470_RS14305, B470_RS15250, B470_RS06980, B470_RS09365, B470_RS13230, B470_RS06970, B470_RS13725, B470_RS18035, B470_RS14775, B470_RS15415, B470_RS10040, B470_RS15395, B470_RS09950, B470_RS16850, B470_RS09285, B470_RS14320, B470_RS13240, B470_RS09395, B470_RS06895, B470_RS13375, B470_RS13205, B470_RS14825, B470_RS10020, B470_RS09390, B470_RS10025

Subsystem: Exchange/demand reaction